One subsystem of 378_genome (pavan-kumar-s/community_modelling), a genome-scale metabolic model of an organism or community that the file does not name: 35 reactions and 11 genes.

1. Acetyl-CoA:carbon-dioxide ligase (ADP-forming), EC 6.4.1.2
   ATP + Acetyl-CoA + H2CO3 => H+ + ADP + Phosphate + Malonyl-CoA  (cytosol)
   Genes: NODE_1_392532_394076 or NODE_1_1781220_1779679 or NODE_1_1779663_1778182 or NODE_3_69938_71488 or NODE_3_693288_691801 or NODE_3_695371_693863

2. Malonyl-CoA:[acyl-carrier-protein] S-malonyltransferase, EC 2.3.1.86
   Malonyl-CoA + ACP => CoA + Malonyl-acyl-carrierprotein-  (cytosol)
   Genes: NODE_2_464042_465610 or NODE_1_46906_46046

3. Octanoyl-[acyl-carrier protein]:malonyl-[acyl-carrier-protein] C-acyltransferase (decarboxylating), EC 2.3.1.180
   H+ + Octanoyl-ACP + Malonyl-acyl-carrierprotein- => CO2 + 3-oxodecanoyl-acp + ACP  (cytosol)
   Genes: NODE_2_464042_465610 or NODE_1_2522421_2521420 or NODE_2_531589_532833

4. (3R)-3-Hydroxydecanoyl-[acyl-carrier-protein]:NADP+ oxidoreductase, EC 2.3.1.86
   H+ + NADPH + 3-oxodecanoyl-acp => NADP + (R)-3-Hydroxydecanoyl-[acyl-carrier protein]  (cytosol)
   Genes: NODE_2_464042_465610

5. (3R)-3-Hydroxybutanoyl-[acyl-carrier-protein] hydro-lyase, EC 4.2.1.59, 4.2.1.58, 4.2.1.60, 4.2.1.61
   (R)-3-Hydroxydecanoyl-[acyl-carrier protein] <=> H2O + (2E)-Decenoyl-[acp]  (cytosol)
   Genes: NODE_2_464042_465610 or NODE_1_2237914_2239296

6. Decanoyl-[acyl-carrier protein]:malonyl-CoA C-acyltransferase(decarboxylating, oxoacyl- and enoyl-reducing), EC 2.3.1.86
   H+ + NADH + (2E)-Decenoyl-[acp] => NAD + Decanoyl-ACP  (cytosol)
   Genes: NODE_2_464042_465610

7. Decanoyl-[acyl-carrier protein]:malonyl-[acyl-carrier-protein] C-acyltransferase (decarboxylating), EC 2.3.1.180
   H+ + Decanoyl-ACP + Malonyl-acyl-carrierprotein- => CO2 + 3-oxododecanoyl-acp + ACP  (cytosol)
   Genes: NODE_2_464042_465610 or NODE_1_2522421_2521420 or NODE_2_531589_532833

8. (3R)-3-Hydroxydodecanoyl-[acyl-carrier-protein]:NADP+ oxidoreductase, EC 2.3.1.86
   NADP + D-3-Hydroxydodecanoyl-[acp] <=> H+ + NADPH + 3-oxododecanoyl-acp  (cytosol)
   Genes: NODE_2_464042_465610

9. acetyl-CoA:[acyl-carrier-protein] S-acetyltransferase, EC 2.3.1.180
   Acetyl-CoA + ACP <=> CoA + Acetyl-ACP  (cytosol)
   Genes: NODE_1_2522421_2521420 or NODE_2_464042_465610

10. Acyl-[acyl-carrier-protein]:malonyl-[acyl-carrier-protein] C-acyltransferase (decarboxylating), EC 2.3.1.180
   H+ + Malonyl-acyl-carrierprotein- + Acetyl-ACP => CO2 + Acetoacetyl-ACP + ACP  (cytosol)
   Genes: NODE_2_464042_465610 or NODE_1_2522421_2521420 or NODE_2_531589_532833

11. (3R)-3-Hydroxybutanoyl-[acyl-carrier protein]:NADP+ oxidoreductase, EC 2.3.1.86
   NADP + (R)-3-Hydroxybutanoyl-[acyl-carrier protein] <=> H+ + NADPH + Acetoacetyl-ACP  (cytosol)
   Genes: NODE_2_464042_465610

12. Decanoyl-[acyl-carrier protein]:malonyl-CoA C-acyltransferase(decarboxylating, oxoacyl- and enoyl-reducing and thioester-hydrolysing), EC 2.3.1.86, 2.3.1.85
   H+ + NADPH + (2E)-Decenoyl-[acp] => NADP + Decanoyl-ACP  (cytosol)
   Genes: NODE_2_464042_465610

13. Tetradecanoyl-[acyl-carrier protein]:malonyl-[acyl-carrier-protein] C-acyltransferase (decarboxylating), EC 2.3.1.180
   H+ + Myristoyl-ACP + Malonyl-acyl-carrierprotein- => CO2 + 3-oxohexadecanoyl-acp + ACP  (cytosol)
   Genes: NODE_2_464042_465610 or NODE_1_2522421_2521420 or NODE_2_531589_532833

14. (3R)-3-Hydroxypalmitoyl-[acyl-carrier-protein]:NADP+ oxidoreductase, EC 2.3.1.86
   NADP + R-3-hydroxypalmitoyl-acyl-carrierprotein- <=> H+ + NADPH + 3-oxohexadecanoyl-acp  (cytosol)
   Genes: NODE_2_464042_465610

15. dodecanoyl-[acyl-carrier-protein]:malonyl-[acyl-carrier-protein] C-acyltransferase (decarboxylating), EC 2.3.1.180
   H+ + Dodecanoyl-ACP + Malonyl-acyl-carrierprotein- => CO2 + 3-oxotetradecanoyl-acp + ACP  (cytosol)
   Genes: NODE_2_464042_465610 or NODE_1_2522421_2521420 or NODE_2_531589_532833

16. (3R)-3-Hydroxytetradecanoyl-[acyl-carrier-protein]:NADP+ oxidoreductase, EC 2.3.1.86
   NADP + HMA <=> H+ + NADPH + 3-oxotetradecanoyl-acp  (cytosol)
   Genes: NODE_2_464042_465610

17. butyryl-[acyl-carrier protein]:malonyl-[acyl-carrier-protein] C-acyltransferase (decarboxylating), EC 2.3.1.180
   H+ + Butyryl-ACP + Malonyl-acyl-carrierprotein- => CO2 + 3-Oxohexanoyl-[acp] + ACP  (cytosol)
   Genes: NODE_2_464042_465610 or NODE_1_2522421_2521420 or NODE_2_531589_532833

18. (3R)-3-Hydroxyhexanoyl-[acyl-carrier-protein]:NADP+ oxidoreductase, EC 2.3.1.86
   NADP + D-3-Hydroxyhexanoyl-[acp] <=> H+ + NADPH + 3-Oxohexanoyl-[acp]  (cytosol)
   Genes: NODE_2_464042_465610

19. hexanoyl-[acyl-carrier protein]:malonyl-[acyl-carrier-protein] C-acyltransferase (decarboxylating), EC 2.3.1.180
   H+ + Hexanoyl-ACP + Malonyl-acyl-carrierprotein- => CO2 + 3-oxooctanoyl-acp + ACP  (cytosol)
   Genes: NODE_2_464042_465610 or NODE_1_2522421_2521420 or NODE_2_531589_532833

20. (3R)-3-Hydroxyoctanoyl-[acyl-carrier-protein]:NADP+ oxidoreductase, EC 2.3.1.86
   NADP + (R)-3-Hydroxyoctanoyl-[acyl-carrier protein] <=> H+ + NADPH + 3-oxooctanoyl-acp  (cytosol)
   Genes: NODE_2_464042_465610

21. Butyryl-[acyl-carrier protein]:malonyl-CoA C-acyltransferase(decarboxylating, oxoacyl- and enoyl-reducing), EC 2.3.1.86
   H+ + NADH + But-2-enoyl-[acyl-carrier protein] => NAD + Butyryl-ACP  (cytosol)
   Genes: NODE_2_464042_465610

22. Dodecanoyl-[acyl-carrier protein]:malonyl-CoA C-acyltransferase(decarboxylating, oxoacyl- and enoyl-reducing), EC 2.3.1.86
   H+ + NADH + (2E)-Dodecenoyl-[acp] => NAD + Dodecanoyl-ACP  (cytosol)
   Genes: NODE_2_464042_465610

23. (3R)-3-Hydroxybutanoyl-[acyl-carrier-protein] hydro-lyase, EC 4.2.1.59, 4.2.1.58, 4.2.1.60, 4.2.1.61
   D-3-Hydroxyhexanoyl-[acp] <=> H2O + (2E)-Hexenoyl-[acp]  (cytosol)
   Genes: NODE_2_464042_465610 or NODE_1_2237914_2239296

24. Hexanoyl-[acyl-carrier protein]:malonyl-CoA C-acyltransferase(decarboxylating, oxoacyl- and enoyl-reducing), EC 2.3.1.86
   H+ + NADH + (2E)-Hexenoyl-[acp] => NAD + Hexanoyl-ACP  (cytosol)
   Genes: NODE_2_464042_465610

25. Hexanoyl-[acyl-carrier protein]:oxoacyl- and enoyl-reducing and thioester-hydrolysing), EC 2.3.1.86, 2.3.1.85
   H+ + NADPH + (2E)-Hexenoyl-[acp] => NADP + Hexanoyl-ACP  (cytosol)
   Genes: NODE_2_464042_465610

26. (3R)-3-Hydroxypalmitoyl-[acyl-carrier-protein] hydro-lyase, EC 4.2.1.59, 4.2.1.58, 4.2.1.60, 4.2.1.61
   R-3-hydroxypalmitoyl-acyl-carrierprotein- <=> H2O + (2E)-Hexadecenoyl-[acp]  (cytosol)
   Genes: NODE_2_464042_465610 or NODE_1_2237914_2239296

27. Hexadecanoyl-[acyl-carrier protein]:malonyl-CoA C-acyltransferase(decarboxylating, oxoacyl- and enoyl-reducing), EC 2.3.1.86
   H+ + NADH + (2E)-Hexadecenoyl-[acp] => NAD + hexadecanoyl-acp  (cytosol)
   Genes: NODE_2_464042_465610

28. Hexadecanoyl-[acyl-carrier protein:malonyl-CoA C-acyltransferase(decarboxylating, oxoacyl- and enoyl-reducing and thioester-hydrolysing), EC 2.3.1.86, 2.3.1.85
   H+ + NADPH + (2E)-Hexadecenoyl-[acp] => NADP + hexadecanoyl-acp  (cytosol)
   Genes: NODE_2_464042_465610

29. (3R)-3-Hydroxybutanoyl-[acyl-carrier-protein] hydro-lyase, EC 4.2.1.59, 4.2.1.58, 4.2.1.60, 4.2.1.61
   (R)-3-Hydroxyoctanoyl-[acyl-carrier protein] => H2O + (2E)-Octenoyl-[acp]  (cytosol)
   Genes: NODE_2_464042_465610 or NODE_1_2237914_2239296

30. Octanoyl-[acyl-carrier protein]:malonyl-CoA C-acyltransferase(decarboxylating, oxoacyl- and enoyl-reducing), EC 2.3.1.86
   H+ + NADH + (2E)-Octenoyl-[acp] => NAD + Octanoyl-ACP  (cytosol)
   Genes: NODE_2_464042_465610

31. Octanoyl-[acyl-carrier protein]:malonyl-CoA C-acyltransferase(decarboxylating, oxoacyl- and enoyl-reducing and thioester-hydrolysing), EC 2.3.1.86, 2.3.1.85
   H+ + NADPH + (2E)-Octenoyl-[acp] => NADP + Octanoyl-ACP  (cytosol)
   Genes: NODE_2_464042_465610

32. (3R)-3-Hydroxypalmitoyl-[acyl-carrier-protein] hydro-lyase, EC 4.2.1.59, 4.2.1.58, 4.2.1.60, 4.2.1.61
   HMA <=> H2O + (2E)-Tetradecenoyl-[acp]  (cytosol)
   Genes: NODE_2_464042_465610 or NODE_1_2237914_2239296

33. Tetradecanoyl-[acyl-carrier protein]:malonyl-CoA C-acyltransferase(decarboxylating, oxoacyl- and enoyl-reducing), EC 2.3.1.86
   H+ + NADH + (2E)-Tetradecenoyl-[acp] => NAD + Myristoyl-ACP  (cytosol)
   Genes: NODE_2_464042_465610

34. Tetradecanoyl-[acyl-carrier protein]:malonyl-CoA C-acyltransferase(decarboxylating, oxoacyl- and enoyl-reducing and thioester-hydrolysing), EC 2.3.1.86, 2.3.1.85
   H+ + NADPH + (2E)-Tetradecenoyl-[acp] => NADP + Myristoyl-ACP  (cytosol)
   Genes: NODE_2_464042_465610

35. Dodecanoyl-[acyl-carrier protein]: malonyl-CoA C-acyltransferase(decarboxylating, oxoacyl- and enoyl-reducing and thioester-hydrolysing), EC 2.3.1.86, 2.3.1.85
   H+ + NADPH + (2E)-Dodecenoyl-[acp] => NADP + Dodecanoyl-ACP  (cytosol)
   Genes: NODE_2_464042_465610

Genes: NODE_1_392532_394076, NODE_1_1781220_1779679, NODE_1_1779663_1778182, NODE_3_69938_71488, NODE_3_693288_691801, NODE_3_695371_693863, NODE_2_464042_465610, NODE_1_2237914_2239296, NODE_1_2522421_2521420, NODE_2_531589_532833, NODE_1_46906_46046

Subsystem: fatty acid biosynthesis initiation (type I)